450.90 (emmamglass/PATHGENN), a genome-scale metabolic model of Legionella longbeachae: subsystems with one or two reactions
The model file names no subsystems; reactions are grouped by the subsystem or pathway that their identifiers have in BiGG, VMH, KEGG or MetaCyc, so a group may be only a fragment of its pathway.
Gene identifiers with a prefix, such as llo:LLO_2480, appear to be sequence matches in KEGG and can belong to other species.

1. R09354
   Plicamycin => 4'-keto-mithramycin + 2 H+  (cytosol)
   Genes: ag:CAK50787
2. rxn04550, EC 2.4.1.-
   dTDP-beta-D-mycarose + Premithramycin A2' <=> Premithramycin A3 + dTDP  (cytosol)
   Genes: ag:CAK50784
Subsystem: Biosynthesis of type II polyketide products

1. Alcohol:Nad+ Oxidoreductase, EC 1.1.1.1
   (2-Naphthyl)methanol + NAD <=> 2-Naphthaldehyde + NADH + H+  (cytosol)
   Genes: llo:LLO_2480 or esi:Exig_1536 or hya:HY04AAS1_1631 or efq:DR75_2149 or llo:LLO_1570 or rle:RL3344
2. 1-Hydroxymethylnaphthalene:Nad+ Oxidoreductase, EC 1.1.1.1
   1-Naphthalenemethanol + NAD <=> 1-Naphthaldehyde + NADH + H+  (cytosol)
   Genes: llo:LLO_2480 or esi:Exig_1536 or hya:HY04AAS1_1631 or efq:DR75_2149 or llo:LLO_1570 or rle:RL3344
Subsystem: Naphthalene degradation

1. Retinol Dehydrogenase, EC 1.1.1.1, 1.1.1.105
   Retinol + NAD <=> Retinal + NADH + H+  (cytosol)
   Genes: llo:LLO_2480 or esi:Exig_1536 or hya:HY04AAS1_1631 or efq:DR75_2149 or llo:LLO_1570 or rle:RL3344
Subsystem: Retinol metabolism

1. Phosphonoacetate phosphonohydrolase, EC 3.11.1.2
   Fosfonet + H2O => Phosphate + Acetate + H+  (cytosol)
   Genes: sphx:E5675_16840
Subsystem: Phosphonate and phosphinate metabolism

1. FMNH2:NAD+ oxidoreductase, EC 1.5.1.-, 1.5.1.29, 1.5.1.39
   FMNH2 + NAD <=> FMN + NADH + H+  (cytosol)
   Genes: lje:BUE77_07795
Subsystem: Butirosin and neomycin biosynthesis

1. Glutathione: 15-HPETE oxidoreductase, EC 1.11.1.9
   15(S)-HPETE + 2 GSH => 15(S)-HETE + H2O + Oxidized glutathione  (cytosol)
   Genes: llo:LLO_0440
2. Glutathione: 5-HPETE oxidoreductase, EC 1.11.1.9
   5(S)-HPETE + 2 GSH => 5-HETE + H2O + Oxidized glutathione  (cytosol)
   Genes: llo:LLO_0440
Subsystem: Arachidonic acid metabolism

1. 2-Oxoglutarate dehydrogenase complex, EC 1.2.1.M9, 1.2.4.2, 1.8.1.4
   NAD + CoA + 2-Oxoglutarate <=> NADH + CO2 + Succinyl-CoA  (cytosol)
   Genes: llo:LLO_0397 or llo:LLO_0398 or llo:LLO_1759
Subsystem: superpathway of cytosolic glycolysis (plants), pyruvate dehydrogenase and TCA cycle

1. Carbonic acid hydro-lyase, EC 4.2.1.1
   H+ + H2CO3 <=> H2O + CO2  (cytosol)
   Genes: llo:LLO_1356 or azi:AzCIB_0428 or lfa:LFA_3142 or llo:LLO_0795 or llo:LLO_2551 or llo:LLO_0804 or alg:AQULUS_11450
Subsystem: cyanate degradation

1. Propionate--Coa Ligase, EC 6.2.1.1, 6.2.1.17
   ATP + CoA + Propionate => PPi + AMP + H+ + Propionyl-CoA  (cytosol)
   Genes: lok:Loa_02491 or llo:LLO_3273
Subsystem: beta-alanine biosynthesis II

1. O3-Acetyl-L-serine acetate-lyase (adding hydrogen sulfide), EC 2.5.1.47
   O-Acetyl-L-serine + Selenide <=> Selenocysteine + Acetate  (cytosol)
   Genes: led:BBK82_30485 or llo:LLO_0076 or pfla:Pflav_073950
Subsystem: superpathway of seleno-compound metabolism

1. Cmp-3-Deoxy-D-Manno-Oct-2-Ulosonate:(Kdo)2-Lipid Iva 3-Deoxy-D-Manno-Oct-2-Ulosonate Transferase [(2->8) Glycosidic Bond-Forming], EC 2.4.99.14
   CMP-KDO + kdo2-lipid iva <=> Kdo3-lipid IVA + CMP + H+  (cytosol)
   Genes: hhl:Halha_2401 or llo:LLO_0556
Subsystem: Kdo transfer to lipid IVA III (Chlamydia)

1. Pyruvate Dehydrogenase, EC 1.2.1.-, 1.2.1.M10, 1.2.4.1
   NAD + CoA + Pyruvate <=> NADH + CO2 + Acetyl-CoA  (cytosol)
   Genes: llo:LLO_1517 or llo:LLO_1761 or llo:LLO_1759 or llo:LLO_1518 or llo:LLO_1519 or dgi:Desgi_4178 or llo:LLO_1760
Subsystem: pyruvate fermentation to acetate and lactate I

1. Glu-Trna(Gln):L-Glutamine Amido-Ligase(Adp-Forming), EC 6.3.5.7
   Glu-tRNA(Gln) + H2O + ATP + L-Glutamine <=> Gln-tRNA(Gln) + ADP + Phosphate + L-Glutamate + H+  (cytosol)
   Genes: llo:LLO_2296 or llo:LLO_2295 or llo:LLO_2297
2. Asp-tRNA(Asn):L-glutamine amido-ligase (ADP-forming), EC 6.3.5.6
   Asn-tRNA(Asn) + ADP + Phosphate + L-Glutamate + 2 H+ <=> Asp-tRNA(Asn) + H2O + ATP + L-Glutamine  (cytosol)
   Genes: llo:LLO_2296 or llo:LLO_2295 or llo:LLO_2297
Subsystem: Aminoacyl-tRNA biosynthesis

1. D-Glucuronolactone:NAD+ oxidoreductase, EC 1.2.1.3
   Glucurone + 2 H2O + NAD <=> D-Glucarate + NADH + 3 H+  (cytosol)
   Genes: llo:LLO_2332 or llo:LLO_2488
Subsystem: Ascorbate and aldarate metabolism

1. squalene mutase (cyclizing), EC 4.2.1.129
   Supraene + H2O => 22-Hopanol  (cytosol)
   Genes: mff:MFFC18_46730
2. squalene mutase (cyclizing), EC 5.4.99.17
   Supraene => Diploptene  (cytosol)
   Genes: mff:MFFC18_46730
Subsystem: Sesquiterpenoid and triterpenoid biosynthesis

1. Atech2, EC 4.2.1.119, 4.2.1.17, 4.2.1.55
   3-Hydroxybutanoyl-CoA <=> H2O + Crotonyl-CoA  (cytosol)
   Genes: lsh:CAB17_08795 or dex:HWD60_13890
Subsystem: unsaturated, even numbered fatty acid beta-oxidation

1. 1-deoxy-1-imino-D-erythrose 4-phosphate synthase, EC 2.2.1.1
   ribose-5-phosphate + Aminofructose 6-phosphate <=> Iminoerythrose 4-phosphate + Sedoheptulose7-phosphate  (cytosol)
   Genes: llo:LLO_3261
Subsystem: Biosynthesis of ansamycins

1. ATP:molybdopterin adenylyltransferase, EC 2.7.7.75
   Molybdopterin + ATP <=> 5'-O-{[({[(5aR,8R,9aR)-2-amino-4-oxo-6-sulfanyl-7-sulfido-3,5,5a,8,9a,10-hexahydro-4H-pyrano[3,2-g]pteridin-8-yl]methoxy}phosphinato)oxy]phosphinato}adenosine + PPi  (cytosol)
   Genes: bbay:A4V04_07180 or rpne:NCTC8284_03738
2. Adenylyl-Molybdopterin:Molybdate Molybdate Transferase (Amp-Forming), EC 2.10.1.1
   Molybdate + 5'-O-{[({[(5aR,8R,9aR)-2-amino-4-oxo-6-sulfanyl-7-sulfido-3,5,5a,8,9a,10-hexahydro-4H-pyrano[3,2-g]pteridin-8-yl]methoxy}phosphinato)oxy]phosphinato}adenosine + H+ <=> Mo-molybdopterin + H2O + AMP  (cytosol)
   Genes: iva:Isova_2221 or aai:AARI_04680
Subsystem: molybdenum cofactor biosynthesis

1. Atp:3'-Dephospho-Coa 5-Triphosphoribosyltransferase, EC 2.4.2.52, 2.7.8.25
   ATP + Dephospho-CoA <=> 2'-(5''-triphosphoribosyl)-3'-dephospho-CoA + Adenine  (cytosol)
   Genes: llo:LLO_2543
Subsystem: citrate lyase activation

1. octanoyl-[acp]:protein N6-octanoyltransferase, EC 2.3.1.181
   Apoprotein + Octanoyl-ACP <=> Protein N6-(octanoyl)lysine + H+ + ACP  (cytosol)
   Genes: llo:LLO_1768
Subsystem: Lipoic acid metabolism

1. Udp-N-Acetyl-D-Glucosamine:Undecaprenyl-Phosphate N-Acetyl-D-Glucosamine Phosphotransferase, EC 2.7.8.33
   UDP-N-acetylglucosamine + Undecaprenylphosphate <=> Undecaprenyl diphospho N-acetyl-glucosamine + UMP  (cytosol)
   Genes: nmv:NITMOv2_3485 or gur:Gura_3046
Subsystem: enterobacterial common antigen biosynthesis

1. GDPmannose:dolichyl-phosphate O-beta-D-mannosyltransferase, EC 2.4.1.83
   Dolichyl phosphate + H+ + GDP-mannose <=> Dolichyl phosphate D-mannose + GDP  (cytosol)
   Genes: nlc:EBAPG3_000915 or rjg:CCGE525_33060 or llo:LLO_0772 or amo:Anamo_1881 or rpa:RPA4057
Subsystem: N-Glycan biosynthesis

1. rxn03327, EC 1.21.3.1
   ACV + O2 => Isopenicillin N + 2 H2O  (cytosol)
   Genes: psuu:Psuf_059690
2. Penicillin amidohydrolase, EC 3.5.1.11
   Penam + H2O <=> 6-Aminopenicillanate + Carboxylic acid  (cytosol)
   Genes: talb:FTW19_10555
Subsystem: Penicillin and cephalosporin biosynthesis

1. rxn04482
   (S)-4-Hydroxymandelate + FMN <=> 4-Hydroxybenzoylformate + FMNH2  (cytosol)
   Genes: lfa:LFA_1216
2. rxn04480
   dTDP 1-ester with (6R)-5,6-dihydro-4-hydroxy-6-methyl-5-oxo-2H-pyran + Pyridoxamine phosphate <=> dTDP-3-amino-2,3,6-trideoxy-D-threo-hexopyranos-4-ulose + Pyridoxal phosphate  (cytosol)
   Genes: dcb:C3Y92_16655
Subsystem: Biosynthesis of vancomycin group antibiotics

1. S-adenosyl-L-methionine:pretetramid C-methyltransferase, EC 2.1.1.-, 2.1.1.M31
   1,3,10,11,12-pentahydroxytetracene-2-carboxamide + S-Adenosyl-L-methionine => 6-Methylpretetramide + S-Adenosyl-homocysteine + H+  (cytosol)
   Genes: lsh:CAB17_01660
Subsystem: Tetracycline biosynthesis

1. Propanoyl-Coa:Nadp+ 2-Oxidoreductase, Nucleus, EC 1.3.1.-, 1.3.1.84
   NADP + Propionyl-CoA <=> NADPH + H+ + Acrylyl-CoA  (cytosol)
   Genes: mbd:MEBOL_000911
Subsystem: Carbon fixation pathways in prokaryotes

1. thiosulfate:cyanide sulfurtranserase, EC 2.8.1.1
   HCN + H2S2O3 <=> Thiocyanate + H+ + Sulfite  (cytosol)
   Genes: mara:D0851_11880 or frc:KX01_414
2. hydrogen-sulfide:flavocytochrome c oxidoreductase, EC 1.8.2.3
   2 Cytochrome c3+ + H2S <=> H+ + S + 2 Cytochrome c2+  (cytosol)
   Genes: adh:CK627_11995
Subsystem: Sulfur metabolism

1. Dtdp-3-Amino-3,4,6-Trideoxy-D-Glucose:2-Oxoglutarate Aminotransferase, EC 2.6.1.-
   dTDP-3-oxo-4,6-dideoxy-D-glucose + L-Glutamate <=> dTDP-3-amino-3,4,6-trideoxy-D-glucose + 2-Oxoglutarate  (cytosol)
   Genes: dcb:C3Y92_16655
Subsystem: Polyketide sugar unit biosynthesis

1. Phosphoenolpyruvate:glycerone phosphotransferase, EC 2.7.1.121
   Glycerone + Phosphoenolpyruvate => Pyruvate + Glycerone-phosphate  (cytosol)
   Genes: cum:NI26_08165
Subsystem: glycerol degradation V

1. 3-Ketolactose Hydrolase, EC 3.2.1.23
   3-Ketolactose + H2O <=> 3-Keto-beta-D-galactose + beta-D-Glucose  (cytosol)
   Genes: para:BTO02_30470 or sur:STAUR_1759
Subsystem: lactose degradation II

1. R06099, EC 3.2.1.23
   LacCer + H2O <=> alpha-D-Galactose + Glucocerebroside  (cytosol)
   Genes: para:BTO02_30470 or sur:STAUR_1759
Subsystem: Sphingolipid metabolism

1. Putrescine:putrescine 4-aminobutyltransferase (ammonia-forming), EC 2.5.1.44
   2 Putrescine <=> Homospermidine + NH3  (cytosol)
   Genes: llo:LLO_3342
Subsystem: Tropane, piperidine and pyridine alkaloid biosynthesis

1. D-Arabinose-5-Phosphate Aldose-Ketose-Isomerase, EC 5.3.1.13
   D-Ribulose5-phosphate <=> D-Arabinose5-phosphate  (cytosol)
   Genes: llo:LLO_2023 or noh:G5V57_03955
Subsystem: superpathway of (Kdo)2-lipid A biosynthesis

1. R05506, EC 2.3.1.-, 2.3.1.16
   Benzoyl acetyl-CoA + CoA <=> Benzoyl-CoA + Acetyl-CoA  (cytosol)
   Genes: llo:LLO_2330
Subsystem: Ethylbenzene degradation

1. RXN-9458.ce
   2 Fe2+ [extracellular] => 2 Fe2+ [cytosol]
Subsystem: iron reduction and absorption

1. 2Keto-4Methyl-Pentanoate-Dehydrog-Rxn.M, EC 1.2.1.25
   NAD + CoA + 4MOP => NADH + CO2 + Isovaleryl-CoA  (cytosol)
Subsystem: L-leucine degradation I

1. rxn45535_c, EC 2.4.2.59
   NAD + Glycine + H2S => 2-carboxylate-4-methyl-5-beta-(ethyl adenosine 5-diphosphate) thiazole + 3 H2O + H+ + Nicotinamide  (cytosol)
Subsystem: thiazole component of thiamine diphosphate biosynthesis IV

1. Rxnqt-4301.C
   H2O + 2-carboxylate-4-methyl-5-beta-(ethyl adenosine 5-diphosphate) thiazole => CO2 + AMP + H+ + 4-Methyl-5--2-phosphoethyl-thiazole  (cytosol)
Subsystem: thiazole biosynthesis III (eukaryotes)

1. octanoyl-CoA:malonyl-[acyl-carrier protein] C-heptanoyltransferase (decarboxylating, CoA-forming), EC 2.3.1.207
   Octanoyl-CoA + Malonyl-acyl-carrierprotein- => CoA + CO2 + 3-oxodecanoyl-acp  (cytosol)
Subsystem: fatty acid salvage

1. Trans-2-Hexenoyl-Coa  Reductase (Nad+), EC 1.3.1.44
   NADH + H+ + (2E)-Hexenoyl-CoA => NAD + Hexanoyl-CoA  (cytosol)
Subsystem: pyruvate fermentation to hexanol (engineered)

1. L-alanine transport via diffusion (extracellular to periplasm)
   L-Alanine [extracellular] => L-Alanine [cytosol]
Subsystem: C4 photosynthetic carbon assimilation cycle, NAD-ME type

1. Acyl-Coa:Sn-Glycerol-3-Phosphate 1-O-Acyltransferase, EC 2.3.1.15
   Glycerol-3-phosphate + strcoa => CoA + 1-octadecanoyl-sn-glycerol 3-phosphate  (cytosol)
Subsystem: superpathway of phospholipid biosynthesis I (bacteria)